Organism: Rattus norvegicus
Category: Metabolic

## Steps
1. NADH + Dihydroxyacetone phosphate + Hydrogen Ion => NAD + Glycerol 3-phosphate; enzyme: Glycerol-3-phosphate dehydrogenase [NAD(+)], cytoplasmic (Gpd1l)
2. Docosanoyl-CoA + Glycerol 3-phosphate => Coenzyme A + LPA(22:0/0:0); enzyme: Glycerol-3-phosphate acyltransferase 2, mitochondrial (Gpat2)
3. Transport: LPA(22:0/0:0) [Mitochondrial Outer Membrane] => LPA(22:0/0:0) [Endoplasmic Reticulum Membrane]
4. Heptadecanoyl-CoA + LPA(22:0/0:0) => Coenzyme A + PA(22:0/17:0); enzyme: 1-acylglycerol-3-phosphate O-acyltransferase 1
5. Water + PA(22:0/17:0) => Phosphate + DG(22:0/17:0/0:0); enzyme: Lipin 2
6. Heptadecanoyl-CoA + DG(22:0/17:0/0:0) => Coenzyme A + TG(22:0/17:0/17:0); enzyme: Diacylglycerol O-acyltransferase (Dgat1)

## Linked pathways
Glycolysis via Dihydroxyacetone phosphate

## Proteins
Glycerol-3-phosphate dehydrogenase [NAD(+)] (Gpd1l, D3ZAP9); Glycerol-3-phosphate acyltransferase 2, mitochondrial (Gpat2, D3ZI76); 1-acylglycerol-3-phosphate O-acyltransferase 1; Lipin 2; Diacylglycerol O-acyltransferase 1 (Dgat1, Q9ERM3)

## Metabolites
Coenzyme A; DG(22:0/17:0/0:0); Dihydroxyacetone phosphate; Docosanoyl-CoA; Glycerol 3-phosphate; Heptadecanoyl-CoA; Hydrogen Ion; LPA(22:0/0:0); NAD; NADH; PA(22:0/17:0); Phosphate; TG(22:0/17:0/17:0); Water

## Description
A triglyceride (TG, triacylglycerol, TAG, or triacylglyceride) is an ester derived from glycerol and three fatty acids. Triglycerides are the main constituents of body fat in humans and other animals, as well as vegetable fat. They are also present in the blood to enable the bidirectional transference of adipose fat and blood glucose from the liver, and are a major component of human skin oils (Wikipedia). De novo biosynthesis of triglycerides is also known as the phosphatidic acid pathway, and it is mainly associated with the liver and adipose tissue. All membrane-localized enzymes are coloured dark green in the image. First, dihydroxyacetone phosphate (or glycerone phosphate) from glycolysis is used by the cytosolic enzyme glycerol-3-phosphate dehydrogenase [NAD(+)] to synthesize sn-glycerol 3-phosphate. Second, the mitochondrial outer membrane enzyme glycerol-3-phosphate acyltransferase esterifies an acyl-group to the sn-1 position of sn-glycerol 3-phosphate to form 1-acyl-sn-glycerol 3-phosphate (lysophosphatidic acid or LPA). The next three steps are localized to the endoplasmic reticulum membrane. The enzyme 1-acyl-sn-glycerol-3-phosphate acyltransferase converts LPA into phosphatidic acid (1,2-diacyl-sn-glycerol 3-phosphate) by esterifying an acyl-group to the sn-2 position of the glycerol backbone. Next, magnesium-dependent phosphatidate phosphatase catalyzes the conversion of phosphatidic acid into diacylglycerol. Last, the enzyme diacylglycerol O-acyltransferase synthesizes triacylglycerol from diacylglycerol and a fatty acyl-CoA.

Pathway: De Novo Triacylglycerol Biosynthesis TG(22:0/17:0/17:0) (SMP0104734, PW105775)